One subsystem of AGORA2 Anaerostipes caccae DSM 14662, a genome-scale metabolic model of Anaerostipes caccae DSM 14662, version 2.01: 12 reactions and 10 genes.

- ATP + 5-Phospho-alpha-D-ribose 1-diphosphate → Diphosphate + 1-(5-Phosphoribosyl)-ATP in the cytosol. ATP phosphoribosyltransferase (EC 2.4.2.17), encoded by 411490.6.1692_2.peg.
- Water + 1-(5-Phosphoribosyl)-ATP → proton + Diphosphate + 1-(5-Phosphoribosyl)-AMP in the cytosol. phosphoribosyl-ATP pyrophosphatase (EC 3.6.1.31), encoded by 411490.6.1688_5_4.peg.
- Water + 1-(5-Phosphoribosyl)-AMP → 1-(5-Phosphoribosyl)-5-[(5-phosphoribosylamino)methylideneamino]imidazole-4-carboxamide in the cytosol. phosphoribosyl-AMP cyclohydrolase (EC 3.5.4.19), encoded by 411490.6.1688_5_4.peg.
- 1-(5-Phosphoribosyl)-5-[(5-phosphoribosylamino)methylideneamino]imidazole-4-carboxamide ⇌ 5-[(5-phospho-1-deoxyribulos-1-ylamino)methylideneamino]-1-(5-phosphoribosyl)imidazole-4-carboxamide in the cytosol. 1-(5-phosphoribosyl)-5-[(5-phosphoribosylamino)methylideneamino)imidazole-4-carboxamide isomerase (EC 5.3.1.16), encoded by 411490.6.2892_6.peg.
- L-glutamine + 5-[(5-phospho-1-deoxyribulos-1-ylamino)methylideneamino]-1-(5-phosphoribosyl)imidazole-4-carboxamide → 5-Amino-1-(5-Phospho-D-ribosyl)imidazole-4-carboxamide + D-erythro-1-(Imidazol-4-yl)glycerol 3-phosphate + L-glutamate + proton in the cytosol. Imidazole-glycerol-3-phosphate synthase (EC 2.4.2.-), encoded by 411490.6.467_7.peg.
- D-erythro-1-(Imidazol-4-yl)glycerol 3-phosphate → Water + 3-(Imidazol-4-yl)-2-oxopropyl phosphate in the cytosol. imidazoleglycerol-phosphate dehydratase (EC 4.2.1.19), encoded by 411490.6.1689_8.peg.
- 2-Oxoglutarate + L-Histidinol phosphate ⇌ L-glutamate + 3-(Imidazol-4-yl)-2-oxopropyl phosphate in the cytosol. Histidinol-phosphate aminotransferase (EC 2.6.1.9), encoded by 411490.6.158_9.peg.
- Water + L-Histidinol phosphate → L-Histidinol + hydrogenphosphate in the cytosol. histidinol-phosphatase (EC 3.1.3.15), encoded by 411490.6.34_11.peg.
- Water + L-Histidinol + 2 Nicotinamide adenine dinucleotide → 3 proton + L-histidine + 2 Nicotinamide adenine dinucleotide - reduced in the cytosol. histidinol dehydrogenase (EC 1.1.1.23), encoded by 411490.6.1690_15.peg.
- L-Histidinol + Nicotinamide adenine dinucleotide ⇌ proton + L-Histidinal + Nicotinamide adenine dinucleotide - reduced in the cytosol. L-histidinol:NAD+ oxidoreductase, encoded by 411490.6.peg.1690.
- Water + L-Histidinal + Nicotinamide adenine dinucleotide → 2 proton + L-histidine + Nicotinamide adenine dinucleotide - reduced in the cytosol. L-histidinal:NAD+ oxidoreductase, encoded by 411490.6.peg.1690.
- Water + imidazole-4-acetaldehyde + Nicotinamide adenine dinucleotide → 2 proton + imidazol-4-ylacetate + Nicotinamide adenine dinucleotide - reduced in the cytosol. Imidazole Acetaldeyde Dehydrogenase (EC 1.2.1.3), encoded by 411490.6.peg.1506.

Genes: 411490.6.1692_2.peg, 411490.6.1690_15.peg, 411490.6.peg.1690, 411490.6.34_11.peg, 411490.6.158_9.peg, 411490.6.467_7.peg, 411490.6.1689_8.peg, 411490.6.peg.1506, 411490.6.1688_5_4.peg, 411490.6.2892_6.peg

Subsystem: Histidine metabolism